Pathway: Virion - Bacteriophage lambda - Pseudomonas aeruginosa LES431
KEGG pathway pael03258
Organism: Pseudomonas aeruginosa LES431 (Prokaryotes > Bacteria > other Gammaproteobacteria > Pseudomonas)
Derived from the reference map by orthology, which does not show that the pathway is active here.
Class: Genetic Information Processing > Information processing in viruses

## Genes
- T223_07930: hypothetical protein [K26972]
- T223_12060: peptidase P60 [K26975]
